AGORA2 Escherichia coli KTE59: Beta-alanine metabolism
Organism: Escherichia coli KTE59
8 reactions and 18 genes.

- 4-Aminobutanal + H2O + NAD+ => 4-Aminobutanoate + 2 H+ + NADH in the cytosol. Aminobutyraldehyde Dehydrogenase (EC 1.2.1.-, 1.2.1.19, 1.2.1.3), encoded by (WP_000183978.1 or WP_001075686.1 or WP_000115979.1 or WP_000153502.1) or A1SQ_RS13845 or (WP_000799949.1 or WP_001289178.1 or A1SQ_RS03610) or A1SQ_RS13955.
- 4-Aminobutanal + H2O + NADP+ <=> 4-Aminobutanoate + 2 H+ + NADPH in the cytosol. 4-Aminobutyraldehyde:nad[c]+ oxidoreductase (EC 1.2.1.3), encoded by WP_000153502.1 or WP_000115979.1 or WP_001075686.1 or WP_000183978.1.
- L-aspartate + H+ => beta-alanine + CO2 in the cytosol. Aspartate 1-Decarboxylase (EC 4.1.1.11, 4.1.1.15), encoded by 1182666.3.709.peg.
- Anserine + H2O <=> 3-Methylhistidine + beta-alanine in the cytosol. beta-Alanyl-N(pai)-methyl-L-histidine hydrolase, encoded by WP_000444545.1.
- beta-Alanopine + H2O + NAD+ <=> beta-alanine + H+ + NADH + Pyruvate in the cytosol. N-(D-1-carboxyethyl)-beta-alanine:NAD+ oxidoreductase(beta-alanine-forming), encoded by WP_000624375.1 or A1SQ_RS20885.
- H2O + N-Acetyl-beta-alanine <=> Acetate + beta-alanine in the cytosol. N-Acetyl-beta-alanine amidohydrolase, encoded by WP_001298321.1 or A1SQ_RS17715 or WP_000271154.1.
- beta-Alanyl-CoA <=> H+ + Ammonium + acryloyl-CoA(4-) in the cytosol. beta-Alanyl-CoA cmmonia-lyase, encoded by WP_001230079.1 or A1SQ_RS00270.
- beta-Aminopropion aldehyde + H2O + NAD+ => beta-alanine + 2 H+ + NADH in the cytosol. Beta-Aminopropion Aldehyde:NAD+ Oxidoreductase, encoded by (WP_001075686.1 or WP_000183978.1 or WP_000115979.1 or WP_000153502.1) or A1SQ_RS13955.